Folate biosynthesis in an organism or community that the file does not name
Subsystem of NparisiiERTm1 (maureencarey/paradigm), a genome-scale metabolic model of an organism or community that the file does not name. It holds 3 reactions and 1 gene.
The model file names no subsystems; reactions are grouped by the subsystem or pathway that their identifiers have in BiGG, VMH, KEGG or MetaCyc, so a group may be only a fragment of its pathway.

reaction | equation | compartment | EC | gene rule | PMID
DHFOR: Dihydrofolate:NAD+ oxidoreductase | Folate + H+ + NADH => 7,8-Dihydrofolate + NAD+ | cytosol | 1.5.1.3 | NEPG_02416-t26_1-p1 | -
THFOR1: 5,6,7,8-Tetrahydrofolate:NAD+ oxidoreductase | Folate + 2 H+ + 2 NADH => 2 NAD+ + 5,6,7,8-Tetrahydrofolate | cytosol | 1.5.1.3 | NEPG_02416-t26_1-p1 | -
THFOR2: 5,6,7,8-Tetrahydrofolate:NADP+ oxidoreductase | Folate + 2 H+ + 2 NADPH => 2 NADP+ + 5,6,7,8-Tetrahydrofolate | cytosol | 1.5.1.3 | NEPG_02416-t26_1-p1 | -